AGORA2 Streptococcus pneumoniae GA58771: Purine catabolism
Organism: Streptococcus pneumoniae GA58771
7 reactions and 6 genes.

1. 5aizc decarboxylase (5AIZCDC), EC 4.1.1.21
   5-amino-1-(5-phospho-D-ribosyl)imidazole-4-carboxylate + H+ -> 5-amino-1-(5-phospho-D-ribosyl)imidazole + CO2  (cytosol)
   Genes: (CN44_RS03615 and CN44_RS03620) or CN44_RS03620 or CN44_RS03615

2. Purine-Nucleoside Phosphorylase (Deoxyadenosine) (PUNP2), EC 2.4.2.1
   2-deoxyadenosine + phosphate <-> 2-Deoxy-D-ribose 1-phosphate + Adenine  (cytosol)
   Genes: CN44_RS08110 or CN44_RS08090

3. Purine-Nucleoside Phosphorylase (Deoxyguanosine) (PUNP4), EC 2.4.2.1, 2.4.2.4
   Deoxyguanosine + phosphate <-> 2-Deoxy-D-ribose 1-phosphate + Guanine  (cytosol)
   Genes: CN44_RS08090 or CN44_RS08110

4. Purine-Nucleoside Phosphorylase (Deoxyinosine) (PUNP6), EC 2.4.2.1, 2.4.2.4
   Deoxyinosine + phosphate <-> 2-Deoxy-D-ribose 1-phosphate + Hypoxanthine  (cytosol)
   Genes: CN44_RS08110 or CN44_RS08090

5. Purine-Nucleoside Phosphorylase (Inosine) (PUNP5), EC 2.4.2.1, 2.4.2.15
   Inosine + phosphate <-> Hypoxanthine + alpha-D-Ribose 1-phosphate  (cytosol)
   Genes: CN44_RS08090 or CN44_RS08110

6. Purine-Nucleoside Phosphorylase (Guanosine) (PUNP3), EC 2.4.2.1, 2.4.2.15
   Guanosine + phosphate <-> Guanine + alpha-D-Ribose 1-phosphate  (cytosol)
   Genes: CN44_RS08090 or CN44_RS08110

7. xanthine phosphoribosyltransferase (XPPT), EC 2.4.2.22, 2.4.2.8
   5-Phospho-alpha-D-ribose 1-diphosphate + Xanthine -> Diphosphate + Xanthosine 5-phosphate  (cytosol)
   Genes: CN44_RS03395 or CN44_RS10675